One subsystem of Path2Models BMID000000140224, a genome-scale metabolic model of Polynucleobacter necessarius subsp. asymbioticus (strain DSM 18221 / CIP 109841 / QLW-P1DMWA-1): 2 reactions and 2 genes.
The model assigns no subsystems; reactions are grouped by the KEGG pathway of their KEGG reaction, so a group may be only a fragment of its pathway. Arrows are two-way because the pipeline did not curate directions.

1. 4-fluoromuconolactone lactonohydrolase, EC 3.1.1.45
   H2O + 4-Fluoromuconolactone ⇌ 2 H(+) + maleylacetate + fluoride  (intracellular)
   Genes: PNUC_RS06695 or PNUC_RS08895

2. 5-fluoromuconolactone lactonohydrolase, EC 3.1.1.45
   H2O + 5-Fluoromuconolactone ⇌ 2 H(+) + maleylacetate + fluoride  (intracellular)
   Genes: PNUC_RS06695 or PNUC_RS08895

Subsystem: Fluorobenzoate degradation